dTDP-L-rhamnose biosynthesis in an organism or community that the file does not name
Subsystem of SRR22360832_bin.9 (ParkinsonLab/Chicken_microbiome), a genome-scale metabolic model of an organism or community that the file does not name. It holds 5 reactions and 1 gene.
The model file names no subsystems; reactions are grouped by the subsystem or pathway that their identifiers have in BiGG, VMH, KEGG or MetaCyc, so a group may be only a fragment of its pathway.

reaction | equation | compartment | EC | gene rule | PMID
rxn00704_c0: alpha-D-Glucose 1-phosphate 1,6-phosphomutase | Glucose-1-phosphate ⇌ D-glucose-6-phosphate | cytosol | 5.4.2.2, 2.7.5.1 | k141_102757_6817_5495 | -
rxn00778_c0: D-Ribose 1,5-phosphomutase | Ribose 1-phosphate ⇌ ribose-5-phosphate | cytosol | 5.4.2.2, 2.7.5.1 | k141_102757_6817_5495 | -
rxn02379_c0: alpha-D-Hexose 1-phosphate 1,6-phosphomutase | alpha-D-Hexose 1-phosphate ⇌ alpha-D-Hexose 6-phosphate | cytosol | 5.4.2.2, 2.7.5.1 | k141_102757_6817_5495 | -
rxn12204_c0: alpha-D-glucose 1,6-phosphomutase | Glucose-1-phosphate ⇌ beta-D-Glucose 6-phosphate | cytosol | 5.4.2.2, 2.7.5.1 | k141_102757_6817_5495 | -
rxn15115_c0: D-Ribose 1,5-phosphomutase | Ribose 1-phosphate ⇌ alpha-D-Ribose 5-phosphate | cytosol | 5.4.2.2, 2.7.5.1 | k141_102757_6817_5495 | -